Cholesterol Metabolism in Homo sapiens
Subsystem of Human_S_4_DEF (opencobra/cobratoolbox), a genome-scale metabolic model of Homo sapiens. It holds 43 reactions.

1. ACACT1
   2 Acetyl-CoA → Acetoacetyl-CoA + CoA  (cytosol)

2. HMGCOASi
   Acetoacetyl-CoA + Acetyl-CoA + H2O → CoA + H+ + Hydroxymethylglutaryl CoA  (cytosol)

3. Dimethylallyltranstransferase, EC 2.5.1.1
   Dimethylallyl diphosphate + Isopentenyl diphosphate → Geranyl diphosphate + Diphosphate  (cytosol)

4. Geranyltranstransferase, EC 2.5.1.10
   Geranyl diphosphate + Isopentenyl diphosphate → Farnesyl diphosphate + Diphosphate  (cytosol)

5. Farnesyltranstransferase, EC 2.5.1.29
   Farnesyl diphosphate + Isopentenyl diphosphate → Geranylgeranyl diphosphate + Diphosphate  (cytosol)

6. Hydroxymethylglutaryl CoA reductase (ir), EC 1.1.1.34
   2 H+ + Hydroxymethylglutaryl CoA + 2 NADPH → CoA + R Mevalonate + 2 NADP+  (endoplasmic reticulum)

7. Hydroxymethylglutaryl CoA reductase (ir), EC 1.1.1.34
   2 H+ + Hydroxymethylglutaryl CoA + 2 NADPH → CoA + R Mevalonate + 2 NADP+  (peroxisome)

8. Mevalonate kinase (atp), EC 2.7.1.36
   ATP + R Mevalonate → R 5 Phosphomevalonate + ADP + H+  (peroxisome)

9. Phosphomevalonate kinase, EC 2.7.4.2
   R 5 Phosphomevalonate + ATP → R 5 Diphosphomevalonate + ADP  (peroxisome)

10. Diphosphomevalonate decarboxylase, EC 4.1.1.33
   R 5 Diphosphomevalonate + ATP → ADP + CO2 + Isopentenyl diphosphate + Phosphate  (peroxisome)

11. Dimethylallyltranstransferase, EC 2.5.1.1
   Dimethylallyl diphosphate + Isopentenyl diphosphate → Geranyl diphosphate + Diphosphate  (peroxisome)

12. Geranyltranstransferase, EC 2.5.1.10
   Geranyl diphosphate + Isopentenyl diphosphate → Farnesyl diphosphate + Diphosphate  (peroxisome)

13. Isopentenyl-diphosphate D-isomerase, EC 5.3.3.2
   Isopentenyl diphosphate ⇌ Dimethylallyl diphosphate  (peroxisome)

14. Hydroxymethylglutaryl-CoA lyase, EC 4.1.3.4
   Hydroxymethylglutaryl CoA → Acetoacetate + Acetyl-CoA  (peroxisome)

15. Acetyl-CoA:acetyl-CoA C-acetyltransferase, EC 2.3.1.9
   2 Acetyl-CoA → Acetoacetyl-CoA + CoA  (peroxisome)

16. Cytochrome P450 lanosterol 14 alpha demethylase  NADP
   2 H+ + Lanosterol + 3 NADPH + 3 O2 → 4 4 dimethylcholesta 8 14 24 trienol + Formate + 4 H2O + 3 NADP+  (cytosol)

17. Cholesterol monooxygenase, EC 1.14.15.6
   Chsterol c + H+ + NADPH + O2 ⇌ 20alpha-hydroxy cholesterol + H2O + NADP+  (mitochondrion)

18. Sterol O-acyltransferase (acyl-Coenzyme A: cholesterol acyltransferase) 1
   R group 1 Coenzyme A homo sapiens + Chsterol c → CoA + Cholesterol ester  (cytosol)

19. Sterol O-acyltransferase (acyl-Coenzyme A: cholesterol acyltransferase) 1
   R group 2 Coenzyme A homo sapiens + Chsterol c → CoA + Cholesterol ester  (cytosol)

20. Squalene synthase, EC 2.5.1.21
   2 Farnesyl diphosphate + H+ + NADPH → NADP+ + 2 Diphosphate + Squalene  (endoplasmic reticulum)

21. Squalene epoxidase  endoplasmic reticular  NADP, EC 1.14.13.132, 1.14.14.17, 1.14.99.7
   H+ + NADPH + O2 + Squalene → S Squalene 2 3 epoxide + H2O + NADP+  (endoplasmic reticulum)

22. Lanosterol synthase, EC 5.4.99.7
   S Squalene 2 3 epoxide → Lanosterol  (endoplasmic reticulum)

23. Cytochrome P450 lanosterol 14-alpha-demethylase
   2 H+ + Lanosterol + 3 NADPH + 3 O2 → 4 4 dimethylcholesta 8 14 24 trienol + Formate + 4 H2O + 3 NADP+  (endoplasmic reticulum)

24. C-14 sterol reductase
   4 4 dimethylcholesta 8 14 24 trienol + H+ + NADPH → 4 4 dimethylzymosterol + NADP+  (endoplasmic reticulum)

25. C-4 sterol methyl oxidase (4,4-dimethylzymosterol)
   4 4 dimethylzymosterol + 3 H+ + 3 NADPH + 3 O2 → 4 Methylzymosterol intermediate 1 + 4 H2O + 3 NADP+  (endoplasmic reticulum)

26. C-3 sterol dehydrogenase (4-methylzymosterol)
   4 Methylzymosterol intermediate 1 + NADP+ → 4 Methylzymosterol intermediate 2 + CO2 + H+ + NADPH  (endoplasmic reticulum)

27. C-4 methyl sterol oxidase
   4 Methylzymosterol intermediate 2 + NADP+ + O2 → CO2 + H+ + NADPH + Zymosterol intermediate 2  (endoplasmic reticulum)

28. C-3 sterol keto reductase (zymosterol)
   H+ + NADPH + Zymosterol intermediate 2 → NADP+ + Zymosterol  (endoplasmic reticulum)

29. 24-dehydrocholesterol reductase [Precursor]
   FADH2 + Zymosterol → FAD + 5alpha-cholest-8-en-3beta-ol  (endoplasmic reticulum)

30. 3-beta-hydroxysteroid-delta(8),delta(7)-isomerase, EC 5.3.3.5
   5alpha-cholest-8-en-3beta-ol → 5alpha-Cholest-7-en-3beta-ol  (endoplasmic reticulum)

31. Lathosterol oxidase, EC 1.14.21.6
   H+ + 5alpha-Cholest-7-en-3beta-ol + NADPH + O2 → Cholesta-5,7-dien-3beta-ol + 2 H2O + NADP+  (endoplasmic reticulum)

32. 7-dehydrocholesterol reductase, EC 1.3.1.21
   Cholesta-5,7-dien-3beta-ol + H+ + NADPH → Chsterol c + NADP+  (endoplasmic reticulum)

33. Sterol O-acyltransferase (acyl-Coenzyme A: cholesterol acyltransferase) 1
   R group 1 Coenzyme A homo sapiens + Chsterol c → CoA + Cholesterol ester  (endoplasmic reticulum)

34. Sterol O-acyltransferase (acyl-Coenzyme A: cholesterol acyltransferase) 1
   R group 2 Coenzyme A homo sapiens + Chsterol c → CoA + Cholesterol ester  (endoplasmic reticulum)

35. 3-beta-hydroxysteroid-delta(8),delta(7)-isomerase, EC 5.3.3.5
   Zymosterol → 5alpha-Cholesta-7,24-dien-3beta-ol  (endoplasmic reticulum)

36. 24-dehydrocholesterol reductase [Precursor]
   5alpha-Cholesta-7,24-dien-3beta-ol + FADH2 → FAD + 5alpha-Cholest-7-en-3beta-ol  (endoplasmic reticulum)

37. Lathosterol oxidase
   5alpha-Cholesta-7,24-dien-3beta-ol + H+ + NADPH + O2 → 7-Dehydrodesmosterol + 2 H2O + NADP+  (endoplasmic reticulum)

38. 7-dehydrocholesterol reductase, EC 1.3.1.21
   7-Dehydrodesmosterol + H+ + NADPH → Desmosterol; 3beta-cholesta-5,24-dien-3-ol + NADP+  (endoplasmic reticulum)

39. 24-dehydrocholesterol reductase [Precursor]
   Desmosterol; 3beta-cholesta-5,24-dien-3-ol + FADH2 → Chsterol c + FAD  (endoplasmic reticulum)

40. C-4 methyl sterol oxidase
   4 Methylzymosterol intermediate 2 + NAD+ + O2 → CO2 + H+ + NADH + Zymosterol intermediate 2  (endoplasmic reticulum)

41. C-3 sterol dehydrogenase (4-methylzymosterol), EC 5.3.3.1
   4 Methylzymosterol intermediate 1 + NAD+ → 4 Methylzymosterol intermediate 2 + CO2 + H+ + NADH  (endoplasmic reticulum)

42. HMGCOASim
   Acetoacetyl-CoA + Acetyl-CoA + H2O → CoA + H+ + Hydroxymethylglutaryl CoA  (mitochondrion)

43. Hydroxymethylglutaryl-CoA lyase, EC 4.1.3.4
   Hydroxymethylglutaryl CoA → Acetoacetate + Acetyl-CoA  (mitochondrion)